Alternate Carbon Metabolism in Enterococcus faecalis V583
Subsystem of KBase model GCF_000007785.1, a genome-scale metabolic model of Enterococcus faecalis V583. It holds 4 reactions and 12 genes.
The model file names no subsystems; reactions are grouped by the subsystem or pathway that their identifiers have in BiGG, VMH, KEGG or MetaCyc, so a group may be only a fragment of its pathway.

reaction | equation | compartment | EC | gene rule | PMID
Lactose galactohydrolase | H2O + LACT <-> D-Glucose + Galactose | cytosol | 3.2.1.108, 3.2.1.23 | EF1805 | -
Acetyl-CoA:maltose O-acetyltransferase | Acetyl-CoA + Maltose -> CoA + Acetyl-maltose | cytosol | 2.3.1.79 | EF1066 and EF2957 and EF0250 | -
D-Mannitol-1-phosphate:NAD+ 5-oxidoreductase | NAD + D-mannitol-1-phosphate <-> NADH + H+ + D-fructose-6-phosphate | cytosol | 1.1.1.17 | EF0413 | -
Arbutin 6-phosphate glucohydrolase | H2O + Arbutin-6P <-> D-glucose-6-phosphate + Quinol | cytosol | 3.2.1.86 | EF0272 and EF1606 and EF0271 and EF1411 and EF0291 and EF1243 and EF2597 | -